genome2 (anttonalberdi/metadeep): Glycine, serine and threonine metabolism
Organism: an organism or community that the file does not name
3 reactions and 5 genes.
The model file names no subsystems; reactions are grouped by the subsystem or pathway that their identifiers have in BiGG, VMH, KEGG or MetaCyc, so a group may be only a fragment of its pathway.

reaction | equation | compartment | EC | gene rule | PMID
4.3.1.17-RXN: L-serine deaminase | L-serine => pyruvate + ammonium | cytosol | - | (NODE_196_length_83039_cov_48.664622_14) or (NODE_196_length_83039_cov_48.664622_13) | -
DSERDEAM-RXN: D-serine ammonia-lyase | D-serine => pyruvate + ammonium | cytosol | - | NODE_91_length_116321_cov_56.815148_94 | -
LTAA-RXN: L-allo-threonine aldolase | L-allo-threonine <=> glycine + acetaldehyde | cytosol | - | (NODE_92_length_115583_cov_42.311647_4) or (NODE_42_length_169052_cov_52.594993_117) | -